Pathway: Metabolic pathways - Catenovulum adriaticum (part 4 of 7)
KEGG pathway catt01100
Organism: Catenovulum adriaticum (Prokaryotes > Bacteria > other Gammaproteobacteria > Catenovulum)
Projected from a reference pathway through KEGG orthologs, so not all of it need apply to this organism.

Reductive citrate cycle (Arnon-Buchanan cycle) (module M00173, partly present)
10. Isocitrate <=> cis-Aconitate. Reaction R01900 (acnA, OLW01_12200), as in step 2 of module M00009.
11. cis-Aconitate <=> Citrate. Reaction R01325 (acnA, OLW01_12200), as in step 2 of module M00009.
12. Citrate <=> (3S)-Citryl-CoA. Reaction R01322. No gene is listed for this step.
13. (3S)-Citryl-CoA <=> Oxaloacetate + Acetyl-CoA. Reaction R00354. No gene is listed for this step.

Riboflavin biosynthesis, plants and bacteria, GTP => riboflavin/FMN/FAD (module M00125, partly present)
1. GTP <=> 2,5-Diamino-6-(5-phospho-D-ribosylamino)pyrimidin-4(3H)-one. GTP + 4 H2O <=> Formate + 2,5-Diamino-6-(5-phospho-D-ribosylamino)pyrimidin-4(3H)-one + 2 Orthophosphate (R00425, EC 3.5.4.25). Catalysed by 3,4-dihydroxy 2-butanone 4-phosphate synthase / GTP cyclohydrolase II: ribBA (OLW01_06120).
2. 2,5-Diamino-6-(5-phospho-D-ribosylamino)pyrimidin-4(3H)-one <=> 5-Amino-6-(5'-phosphoribosylamino)uracil. 2,5-Diamino-6-(5-phospho-D-ribosylamino)pyrimidin-4(3H)-one + H2O <=> 5-Amino-6-(5'-phosphoribosylamino)uracil + Ammonia (R03459, EC 3.5.4.26). Catalysed by diaminohydroxyphosphoribosylaminopyrimidine deaminase / 5-amino-6-(5-phosphoribosylamino)uracil reductase: ribD (OLW01_06110).
3. 5-Amino-6-(5'-phosphoribosylamino)uracil <=> 5-Amino-6-(5'-phospho-D-ribitylamino)uracil. 5-Amino-6-(5'-phospho-D-ribitylamino)uracil + NADP+ <=> 5-Amino-6-(5'-phosphoribosylamino)uracil + NADPH + H+ (R03458, EC 1.1.1.193). Catalysed by diaminohydroxyphosphoribosylaminopyrimidine deaminase / 5-amino-6-(5-phosphoribosylamino)uracil reductase: ribD.
4. 5-Amino-6-(5'-phospho-D-ribitylamino)uracil <=> 5-Amino-6-(1-D-ribitylamino)uracil. Reaction R07280. No gene is listed for this step.
5. New starting compound: D-Ribulose 5-phosphate <=> L-3,4-Dihydroxybutan-2-one 4-phosphate. D-Ribulose 5-phosphate <=> L-3,4-Dihydroxybutan-2-one 4-phosphate + Formate (R07281, EC 4.1.99.12). Catalysed by 3,4-dihydroxy 2-butanone 4-phosphate synthase / GTP cyclohydrolase II: ribBA.
6. 5-Amino-6-(1-D-ribitylamino)uracil + L-3,4-Dihydroxybutan-2-one 4-phosphate <=> 6,7-Dimethyl-8-(D-ribityl)lumazine. 5-Amino-6-(1-D-ribitylamino)uracil + L-3,4-Dihydroxybutan-2-one 4-phosphate <=> 6,7-Dimethyl-8-(D-ribityl)lumazine + 2 H2O + Orthophosphate (R04457, EC 2.5.1.78). Catalysed by 6,7-dimethyl-8-ribityllumazine synthase: ribE (OLW01_06125).
7. 6,7-Dimethyl-8-(D-ribityl)lumazine <=> Riboflavin. 2 6,7-Dimethyl-8-(D-ribityl)lumazine <=> Riboflavin + 5-Amino-6-(1-D-ribitylamino)uracil (R00066, EC 2.5.1.9). Catalysed by riboflavin synthase: OLW01_06115.
8. Riboflavin <=> FMN. ATP + Riboflavin <=> ADP + FMN (R00549, EC 2.7.1.26). Catalysed by riboflavin kinase / FMN adenylyltransferase: ribF (OLW01_10405).
9. FMN <=> FAD. ATP + FMN <=> Diphosphate + FAD (R00161, EC 2.7.7.2). Catalysed by riboflavin kinase / FMN adenylyltransferase: ribF.

C5 isoprenoid biosynthesis, non-mevalonate pathway (module M00096, partly present)
1. D-Glyceraldehyde 3-phosphate + Pyruvate <=> 1-Deoxy-D-xylulose 5-phosphate. Pyruvate + D-Glyceraldehyde 3-phosphate <=> 1-Deoxy-D-xylulose 5-phosphate + CO2 (R05636, EC 2.2.1.7). Catalysed by 1-deoxy-D-xylulose-5-phosphate synthase: dxs (OLW01_05720).
2. 1-Deoxy-D-xylulose 5-phosphate <=> 2-C-Methyl-D-erythritol 4-phosphate. 2-C-Methyl-D-erythritol 4-phosphate + NADP+ <=> 1-Deoxy-D-xylulose 5-phosphate + NADPH + H+ (R05688, EC 1.1.1.267). Catalysed by 1-deoxy-D-xylulose-5-phosphate reductoisomerase: ispC (OLW01_16565).
3. 2-C-Methyl-D-erythritol 4-phosphate <=> 4-(Cytidine 5'-diphospho)-2-C-methyl-D-erythritol. 2-C-Methyl-D-erythritol 4-phosphate + CTP <=> 4-(Cytidine 5'-diphospho)-2-C-methyl-D-erythritol + Diphosphate (R05633, EC 2.7.7.60). Catalysed by 2-C-methyl-D-erythritol 4-phosphate cytidylyltransferase: ispD (OLW01_05015).
4. 4-(Cytidine 5'-diphospho)-2-C-methyl-D-erythritol <=> 2-Phospho-4-(cytidine 5'-diphospho)-2-C-methyl-D-erythritol. 4-(Cytidine 5'-diphospho)-2-C-methyl-D-erythritol + ATP <=> 2-Phospho-4-(cytidine 5'-diphospho)-2-C-methyl-D-erythritol + ADP (R05634, EC 2.7.1.148). Catalysed by 4-diphosphocytidyl-2-C-methyl-D-erythritol kinase: ispE (OLW01_05875).
5. 2-Phospho-4-(cytidine 5'-diphospho)-2-C-methyl-D-erythritol <=> 2-C-Methyl-D-erythritol 2,4-cyclodiphosphate. 2-Phospho-4-(cytidine 5'-diphospho)-2-C-methyl-D-erythritol <=> 2-C-Methyl-D-erythritol 2,4-cyclodiphosphate + CMP (R05637, EC 4.6.1.12). Catalysed by 2-C-methyl-D-erythritol 2,4-cyclodiphosphate synthase: ispF (OLW01_05020).
6. 2-C-Methyl-D-erythritol 2,4-cyclodiphosphate <=> 1-Hydroxy-2-methyl-2-butenyl 4-diphosphate. 2-C-Methyl-D-erythritol 2,4-cyclodiphosphate + 2 Reduced ferredoxin <=> 1-Hydroxy-2-methyl-2-butenyl 4-diphosphate + H2O + 2 Oxidized ferredoxin (R08689, EC 1.17.7.1). Catalysed by (E)-4-hydroxy-3-methylbut-2-enyl-diphosphate synthase: ispG (OLW01_07380). Alternatively: 1-Hydroxy-2-methyl-2-butenyl 4-diphosphate + H2O + Oxidized flavodoxin <=> 2-C-Methyl-D-erythritol 2,4-cyclodiphosphate + Reduced flavodoxin (R10859, EC 1.17.7.3). Catalysed by (E)-4-hydroxy-3-methylbut-2-enyl-diphosphate synthase: ispG.
7. 1-Hydroxy-2-methyl-2-butenyl 4-diphosphate <=> Isopentenyl diphosphate. 1-Hydroxy-2-methyl-2-butenyl 4-diphosphate + 2 Reduced ferredoxin + 2 H+ <=> Isopentenyl diphosphate + 2 Oxidized ferredoxin + H2O (R05884, EC 1.17.7.4). Catalysed by 4-hydroxy-3-methylbut-2-en-1-yl diphosphate reductase: ispH (OLW01_10385).
8. Isopentenyl diphosphate <=> Dimethylallyl diphosphate. Reaction R01123. No gene is listed for this step.

Cobalamin biosynthesis, cobyrinate a,c-diamide => cobalamin (module M00122, partly present)
1. Cob(II)yrinate a,c diamide <=> Adenosyl cobyrinate a,c diamide. 2 ATP + 2 Cob(II)yrinate a,c diamide + [Reduced NADPH---hemoprotein reductase] <=> 2 Triphosphate + 2 Adenosyl cobyrinate a,c diamide + [Oxidized NADPH---hemoprotein reductase] (R12184, EC 2.5.1.17). Catalysed by cob(I)alamin adenosyltransferase: cobO (OLW01_07090).
2. Adenosyl cobyrinate a,c diamide <=> Adenosyl cobyrinate hexaamide. Adenosyl cobyrinate a,c diamide + 4 L-Glutamine + 4 ATP + 4 H2O <=> Adenosyl cobyrinate hexaamide + 4 L-Glutamate + 4 Orthophosphate + 4 ADP (R05225, EC 6.3.5.10). Catalysed by adenosylcobyric acid synthase: OLW01_07095.
3. Adenosyl cobyrinate hexaamide <=> Adenosyl cobinamide. Reaction R07302. No gene is listed for this step.
4. Adenosyl cobinamide <=> Adenosyl cobinamide phosphate. Adenosyl cobinamide + ATP <=> Adenosyl cobinamide phosphate + ADP (R05221, EC 2.7.1.156). Catalysed by adenosylcobinamide kinase / adenosylcobinamide-phosphate guanylyltransferase: cobU (OLW01_07105). Alternatively: Adenosyl cobinamide + GTP <=> Adenosyl cobinamide phosphate + GDP (R06558, EC 2.7.1.156). Catalysed by adenosylcobinamide kinase / adenosylcobinamide-phosphate guanylyltransferase: cobU.
5. Adenosyl cobinamide phosphate <=> Adenosine-GDP-cobinamide. Adenosyl cobinamide phosphate + GTP <=> Adenosine-GDP-cobinamide + Diphosphate (R05222, EC 2.7.7.62). Catalysed by adenosylcobinamide kinase / adenosylcobinamide-phosphate guanylyltransferase: cobU.
6. New starting compound: Dimethylbenzimidazole <=> N1-(5-Phospho-alpha-D-ribosyl)-5,6-dimethylbenzimidazole. Nicotinate D-ribonucleotide + Dimethylbenzimidazole <=> Nicotinate + N1-(5-Phospho-alpha-D-ribosyl)-5,6-dimethylbenzimidazole + H+ (R04148, EC 2.4.2.21). Catalysed by nicotinate-nucleotide--dimethylbenzimidazole phosphoribosyltransferase: cobT (OLW01_07115).
7. N1-(5-Phospho-alpha-D-ribosyl)-5,6-dimethylbenzimidazole <=> alpha-Ribazole. Reaction R04594. No gene is listed for this step.
8. Adenosine-GDP-cobinamide + alpha-Ribazole <=> Cobamide coenzyme. Cobamide coenzyme + GMP <=> Adenosine-GDP-cobinamide + alpha-Ribazole (R05223, EC 2.7.8.26). Catalysed by adenosylcobinamide-GDP ribazoletransferase: OLW01_07110.

Pimeloyl-ACP biosynthesis, BioC-BioH pathway, malonyl-ACP => pimeloyl-ACP (module M00572, partly present)
1. Malonyl-[acyl-carrier protein] <=> Malonyl-[acp] methyl ester. Reaction R09543. No gene is listed for this step.
2. Malonyl-[acp] methyl ester <=> 3-Ketoglutaryl-[acp] methyl ester. Malonyl-[acp] methyl ester + Malonyl-[acyl-carrier protein] <=> 3-Ketoglutaryl-[acp] methyl ester + CO2 + Acyl-carrier protein (R10115, EC 2.3.1.179, 2.3.1.41). Catalysed by 3-oxoacyl-[acyl-carrier-protein] synthase I: fabB; 3-oxoacyl-[acyl-carrier-protein] synthase II: fabF.
3. 3-Ketoglutaryl-[acp] methyl ester <=> 3-Hydroxyglutaryl-[acp] methyl ester. 3-Ketoglutaryl-[acp] methyl ester + NADPH + H+ <=> 3-Hydroxyglutaryl-[acp] methyl ester + NADP+ (R10116, EC 1.1.1.100). Catalysed by 3-oxoacyl-[acyl-carrier protein] reductase: fabG.
4. 3-Hydroxyglutaryl-[acp] methyl ester <=> Enoylglutaryl-[acp] methyl ester. 3-Hydroxyglutaryl-[acp] methyl ester <=> Enoylglutaryl-[acp] methyl ester + H2O (R10117, EC 4.2.1.59). Catalysed by 3-hydroxyacyl-[acyl-carrier-protein] dehydratase: fabZ.
5. Enoylglutaryl-[acp] methyl ester <=> Glutaryl-[acp] methyl ester. Reaction R10118. No gene is listed for this step.
6. Glutaryl-[acp] methyl ester <=> 3-Ketopimeloyl-[acp] methyl ester. Glutaryl-[acp] methyl ester + Malonyl-[acyl-carrier protein] <=> 3-Ketopimeloyl-[acp] methyl ester + CO2 + Acyl-carrier protein (R10119, EC 2.3.1.179, 2.3.1.41). Catalysed by 3-oxoacyl-[acyl-carrier-protein] synthase I: fabB; 3-oxoacyl-[acyl-carrier-protein] synthase II: fabF.
7. 3-Ketopimeloyl-[acp] methyl ester <=> 3-Hydroxypimeloyl-[acp] methyl ester. 3-Ketopimeloyl-[acp] methyl ester + NADPH + H+ <=> 3-Hydroxypimeloyl-[acp] methyl ester + NADP+ (R10120, EC 1.1.1.100). Catalysed by 3-oxoacyl-[acyl-carrier protein] reductase: fabG.
8. 3-Hydroxypimeloyl-[acp] methyl ester <=> Enoylpimeloyl-[acp] methyl ester. 3-Hydroxypimeloyl-[acp] methyl ester <=> Enoylpimeloyl-[acp] methyl ester + H2O (R10121, EC 4.2.1.59). Catalysed by 3-hydroxyacyl-[acyl-carrier-protein] dehydratase: fabZ.
9. Enoylpimeloyl-[acp] methyl ester <=> Pimeloyl-[acyl-carrier protein] methyl ester. Reaction R10122. No gene is listed for this step.
10. Pimeloyl-[acyl-carrier protein] methyl ester <=> Pimeloyl-[acyl-carrier protein]. Pimeloyl-[acyl-carrier protein] methyl ester + H2O <=> Pimeloyl-[acyl-carrier protein] + Methanol (R09725, EC 3.1.1.85). Catalysed by pimeloyl-[acyl-carrier protein] methyl ester esterase: bioH (OLW01_12835).

Siroheme biosynthesis, glutamyl-tRNA => siroheme (module M00846, partly present)
1. L-Glutamyl-tRNA(Glu) <=> (S)-4-Amino-5-oxopentanoate. Reaction R04109 (hemA), as in step 2 of module M00121.
2. (S)-4-Amino-5-oxopentanoate <=> 5-Aminolevulinate. Reaction R02272 (hemL), as in step 3 of module M00121.
3. 5-Aminolevulinate <=> Porphobilinogen. Reaction R00036 (hemB), as in step 4 of module M00121.
4. Porphobilinogen <=> Hydroxymethylbilane. Reaction R00084 (hemC), as in step 5 of module M00121.
5. Hydroxymethylbilane <=> Uroporphyrinogen III. Reaction R03165. No gene is listed for this step.
6. Uroporphyrinogen III <=> Precorrin 2. 2 S-Adenosyl-L-methionine + Uroporphyrinogen III <=> 2 S-Adenosyl-L-homocysteine + Precorrin 2 (R03194, EC 2.1.1.107). Catalysed by uroporphyrin-III C-methyltransferase / precorrin-2 dehydrogenase / sirohydrochlorin ferrochelatase: cysG (OLW01_08515); uroporphyrin-III C-methyltransferase: cobA (OLW01_17365).
7. Precorrin 2 <=> Sirohydrochlorin. Precorrin 2 + NAD+ <=> Sirohydrochlorin + NADH + H+ (R03947, EC 1.3.1.76). Catalysed by uroporphyrin-III C-methyltransferase / precorrin-2 dehydrogenase / sirohydrochlorin ferrochelatase: cysG.
8. Sirohydrochlorin <=> Siroheme. Siroheme + 2 H+ <=> Fe2+ + Sirohydrochlorin (R02864, EC 4.99.1.4). Catalysed by uroporphyrin-III C-methyltransferase / precorrin-2 dehydrogenase / sirohydrochlorin ferrochelatase: cysG.

Thiamine biosynthesis, prokaryotes, AIR (+ DXP/glycine) => TMP/TPP (module M00895, partly present)
1. Sulfur-carrier protein <=> Adenylyl-[sulfur-carrier protein]. Reaction R07459. No gene is listed for this step.
2. Adenylyl-[sulfur-carrier protein] <=> Thiocarboxy-[sulfur-carrier protein]. [Enzyme]-S-sulfanylcysteine + Adenylyl-[sulfur-carrier protein] + Reduced acceptor <=> AMP + Thiocarboxy-[sulfur-carrier protein] + [Enzyme]-cysteine + Acceptor (R07461, EC 2.8.1.4). Catalysed by tRNA uracil 4-sulfurtransferase: thiI (OLW01_05745).
3. New starting compound: Glycine <=> Iminoglycine. Glycine + Oxygen <=> Iminoglycine + Hydrogen peroxide (R07463, EC 1.4.3.19). Catalysed by glycine oxidase: thiO (OLW01_09115).
4. 1-Deoxy-D-xylulose 5-phosphate + Iminoglycine + Thiocarboxy-[sulfur-carrier protein] <=> 2-[(2R,5Z)-2-Carboxy-4-methylthiazol-5(2H)-ylidene]ethyl phosphate. 1-Deoxy-D-xylulose 5-phosphate + Iminoglycine + Thiocarboxy-[sulfur-carrier protein] <=> 2-[(2R,5Z)-2-Carboxy-4-methylthiazol-5(2H)-ylidene]ethyl phosphate + Sulfur-carrier protein + 2 H2O (R10247, EC 2.8.1.10). Catalysed by thiazole synthase: OLW01_09105.
5. 2-[(2R,5Z)-2-Carboxy-4-methylthiazol-5(2H)-ylidene]ethyl phosphate <=> 2-(2-Carboxy-4-methylthiazol-5-yl)ethyl phosphate. Reaction R09977. No gene is listed for this step.
6. New starting compound: Aminoimidazole ribotide <=> 4-Amino-2-methyl-5-(phosphooxymethyl)pyrimidine. Aminoimidazole ribotide + S-Adenosyl-L-methionine <=> 4-Amino-2-methyl-5-(phosphooxymethyl)pyrimidine + 5'-Deoxyadenosine + L-Methionine + Formate + CO (R03472, EC 4.1.99.17). Catalysed by phosphomethylpyrimidine synthase: thiC (OLW01_09120).
7. 4-Amino-2-methyl-5-(phosphooxymethyl)pyrimidine <=> 4-Amino-5-hydroxymethyl-2-methylpyrimidine diphosphate. ATP + 4-Amino-2-methyl-5-(phosphooxymethyl)pyrimidine <=> ADP + 4-Amino-5-hydroxymethyl-2-methylpyrimidine diphosphate (R04509, EC 2.7.4.7). Catalysed by hydroxymethylpyrimidine kinase / phosphomethylpyrimidine kinase / thiamine-phosphate diphosphorylase: thiE (OLW01_09100).
8. 4-Amino-5-hydroxymethyl-2-methylpyrimidine diphosphate + 2-(2-Carboxy-4-methylthiazol-5-yl)ethyl phosphate <=> Thiamin monophosphate. 4-Amino-5-hydroxymethyl-2-methylpyrimidine diphosphate + 2-(2-Carboxy-4-methylthiazol-5-yl)ethyl phosphate <=> Thiamin monophosphate + Diphosphate + CO2 (R10712, EC 2.5.1.3). Catalysed by hydroxymethylpyrimidine kinase / phosphomethylpyrimidine kinase / thiamine-phosphate diphosphorylase: thiE.
9. Thiamin monophosphate <=> Thiamin diphosphate. ATP + Thiamin monophosphate <=> ADP + Thiamin diphosphate (R00617, EC 2.7.4.16). Catalysed by thiamine-monophosphate kinase: thiL (OLW01_06135).

PreQ1 biosynthesis, GTP => 7-Aminomethyl-7-deazaguanine (module M00988, partly present)
1. GTP <=> Formamidopyrimidine nucleoside triphosphate. Reaction R00428 (folE, folE2), as in step 1 of module M00126.
2. Formamidopyrimidine nucleoside triphosphate <=> 2,5-Diaminopyrimidine nucleoside triphosphate. Reaction R05046 (folE, folE2), as in step 2 of module M00126.
3. 2,5-Diaminopyrimidine nucleoside triphosphate <=> 2,5-Diamino-6-(5'-triphosphoryl-3',4'-trihydroxy-2'-oxopentyl)-amino-4-oxopyrimidine. Reaction R05048 (folE, folE2), as in step 3 of module M00126.
4. 2,5-Diamino-6-(5'-triphosphoryl-3',4'-trihydroxy-2'-oxopentyl)-amino-4-oxopyrimidine <=> 7,8-Dihydroneopterin 3'-triphosphate. Reaction R04639 (folE, folE2), as in step 4 of module M00126.
5. 7,8-Dihydroneopterin 3'-triphosphate <=> 6-Carboxy-5,6,7,8-tetrahydropterin. Reaction R09959. No gene is listed for this step.
6. 6-Carboxy-5,6,7,8-tetrahydropterin <=> 7-Carboxy-7-carbaguanine. 6-Carboxy-5,6,7,8-tetrahydropterin <=> 7-Carboxy-7-carbaguanine + Ammonia (R10002, EC 4.3.99.3). Catalysed by 7-carboxy-7-deazaguanine synthase: queE (OLW01_07235).
7. 7-Carboxy-7-carbaguanine <=> 7-Cyano-7-carbaguanine. 2 ATP + Ammonia + 7-Carboxy-7-carbaguanine <=> 2 AMP + 2 Diphosphate + 7-Cyano-7-carbaguanine (R09978, EC 6.3.4.20). Catalysed by 7-cyano-7-deazaguanine synthase: queC (OLW01_07240).
8. 7-Cyano-7-carbaguanine <=> 7-Aminomethyl-7-carbaguanine. 7-Aminomethyl-7-carbaguanine + 2 NADP+ <=> 7-Cyano-7-carbaguanine + 2 NADPH + 2 H+ (R07605, EC 1.7.1.13). Catalysed by 7-cyano-7-deazaguanine reductase: queF (OLW01_03505).

Formaldehyde assimilation, serine pathway (module M00346, partly present)
1. Glycine <=> L-Serine. 5,10-Methylenetetrahydrofolate + Glycine + H2O <=> Tetrahydrofolate + L-Serine (R00945, EC 2.1.2.1). Catalysed by glycine hydroxymethyltransferase: OLW01_06100.
2. L-Serine <=> Hydroxypyruvate. Reaction R00588. No gene is listed for this step.
3. Hydroxypyruvate <=> D-Glycerate. D-Glycerate + NAD+ <=> Hydroxypyruvate + NADH + H+ (R01388, EC 1.1.1.29). Catalysed by glycerate dehydrogenase: OLW01_16235.
4. D-Glycerate <=> 2-Phospho-D-glycerate. D-Glycerate + ATP <=> 2-Phospho-D-glycerate + ADP (R08572, EC 2.7.1.165). Catalysed by glycerate 2-kinase: OLW01_15340.
5. 2-Phospho-D-glycerate <=> Phosphoenolpyruvate. Reaction R00658 (eno), as in step 5 of module M00002.
6. Phosphoenolpyruvate <=> Oxaloacetate. Reaction R00345 (ppc), as in step 3 of module M00173.
7. Oxaloacetate <=> (S)-Malate. Reaction R00342 (mdh), as in step 10 of module M00009.
8. (S)-Malate <=> L-Malyl-CoA. Reaction R01256. No gene is listed for this step.
9. L-Malyl-CoA <=> Glyoxylate. Reaction R00473. No gene is listed for this step.
10. Glyoxylate <=> Glycine. Reaction R00588. No gene is listed for this step.

De novo pyrimidine biosynthesis, glutamine (+ PRPP) => UMP (module M00051, partly present)
1. L-Glutamine <=> Carbamoyl phosphate. 2 ATP + L-Glutamine + HCO3- + H2O <=> 2 ADP + Orthophosphate + L-Glutamate + Carbamoyl phosphate (R00575, EC 6.3.5.5). Catalysed by carbamoyl-phosphate synthase large subunit: carB (OLW01_03175); carbamoyl-phosphate synthase small subunit: carA (OLW01_03170).
2. Carbamoyl phosphate <=> N-Carbamoyl-L-aspartate. Carbamoyl phosphate + L-Aspartate <=> Orthophosphate + N-Carbamoyl-L-aspartate (R01397, EC 2.1.3.2). Catalysed by aspartate carbamoyltransferase catalytic subunit: OLW01_12070.
3. N-Carbamoyl-L-aspartate <=> (S)-Dihydroorotate. (S)-Dihydroorotate + H2O <=> N-Carbamoyl-L-aspartate (R01993, EC 3.5.2.3). Catalysed by dihydroorotase: pyrC (OLW01_12630).
4. (S)-Dihydroorotate <=> Orotate. (S)-Dihydroorotate + Quinone <=> Orotate + Hydroquinone (R01868, EC 1.3.5.2). Catalysed by dihydroorotate dehydrogenase: pyrD (OLW01_07710).
5. Orotate + 5-Phospho-alpha-D-ribose 1-diphosphate <=> Orotidine 5'-phosphate. Orotidine 5'-phosphate + Diphosphate <=> Orotate + 5-Phospho-alpha-D-ribose 1-diphosphate (R01870, EC 2.4.2.10). Catalysed by orotate phosphoribosyltransferase: pyrE (OLW01_12850).
6. Orotidine 5'-phosphate <=> UMP. Orotidine 5'-phosphate <=> UMP + CO2 (R00965, EC 4.1.1.23). Catalysed by orotidine-5'-phosphate decarboxylase: pyrF (OLW01_06445).

Ubiquinone biosynthesis, prokaryotes, chorismate (+ polyprenyl-PP) => ubiquinol (module M00117, partly present)
1. Chorismate <=> 4-Hydroxybenzoate. Reaction R01302. No gene is listed for this step.
2. 4-Hydroxybenzoate + all-trans-Polyprenyl diphosphate <=> 4-Hydroxy-3-polyprenylbenzoate. all-trans-Polyprenyl diphosphate + 4-Hydroxybenzoate <=> 4-Hydroxy-3-polyprenylbenzoate + Diphosphate (R05000, EC 2.5.1.39). Catalysed by 4-hydroxybenzoate polyprenyltransferase: ubiA (OLW01_11740).
3. 4-Hydroxy-3-polyprenylbenzoate <=> 2-Polyprenylphenol. 2-Polyprenylphenol + CO2 <=> 4-Hydroxy-3-polyprenylbenzoate (R04985, EC 4.1.1.98). Catalysed by 4-hydroxy-3-polyprenylbenzoate decarboxylase: ubiD (OLW01_00055); flavin prenyltransferase: OLW01_04555.
4. 2-Polyprenylphenol <=> 2-Polyprenyl-6-hydroxyphenol. 2-Polyprenylphenol + NADPH + H+ + Oxygen <=> 2-Polyprenyl-6-hydroxyphenol + NADP+ + H2O (R08768, EC 1.14.13.240). Catalysed by 2-polyprenylphenol 6-hydroxylase: OLW01_11545.
5. 2-Polyprenyl-6-hydroxyphenol <=> 2-Polyprenyl-6-methoxyphenol. 2-Polyprenyl-6-hydroxyphenol + S-Adenosyl-L-methionine <=> 2-Polyprenyl-6-methoxyphenol + S-Adenosyl-L-homocysteine (R08769, EC 2.1.1.222). Catalysed by 2-polyprenyl-6-hydroxyphenyl methylase / 3-demethylubiquinone-9 3-methyltransferase: ubiG (OLW01_06405).
6. 2-Polyprenyl-6-methoxyphenol <=> 2-Methoxy-6-all-trans-polyprenyl-1,4-benzoquinol. Reaction R12658. No gene is listed for this step.
7. 2-Methoxy-6-all-trans-polyprenyl-1,4-benzoquinol <=> 5-Methoxy-2-methyl-3-(all-trans-polyprenyl)benzene-1,4-diol. S-Adenosyl-L-methionine + 2-Methoxy-6-all-trans-polyprenyl-1,4-benzoquinol <=> S-Adenosyl-L-homocysteine + 5-Methoxy-2-methyl-3-(all-trans-polyprenyl)benzene-1,4-diol (R09737, EC 2.1.1.201). Catalysed by demethylmenaquinone methyltransferase / 2-methoxy-6-polyprenyl-1,4-benzoquinol methylase: ubiE (OLW01_13575).
8. 5-Methoxy-2-methyl-3-(all-trans-polyprenyl)benzene-1,4-diol <=> 3-Demethylubiquinol. Reaction R12067. No gene is listed for this step.
9. 3-Demethylubiquinol <=> Ubiquinol. S-Adenosyl-L-methionine + 3-Demethylubiquinol <=> S-Adenosyl-L-homocysteine + Ubiquinol (R12657, EC 2.1.1.64). Catalysed by 2-polyprenyl-6-hydroxyphenyl methylase / 3-demethylubiquinone-9 3-methyltransferase: ubiG.

Petrobactin biosynthesis, spermidine => petrobactin (module M01060, partly present)
1. 3-Dehydroshikimate <=> 3,4-Dihydroxybenzoate. 3-Dehydroshikimate <=> 3,4-Dihydroxybenzoate + H2O (R01627, EC 4.2.1.118). Catalysed by 3-dehydroshikimate dehydratase: OLW01_08305.
2. 3,4-Dihydroxybenzoate <=> (3,4-Dihydroxybenzoyl)adenylate. ATP + 3,4-Dihydroxybenzoate <=> Diphosphate + (3,4-Dihydroxybenzoyl)adenylate (R12576, EC 6.2.1.62). Catalysed by 3,4-dihydroxybenzoate---[aryl-carrier protein] ligase: OLW01_08295.
3. (3,4-Dihydroxybenzoyl)adenylate <=> 3,4-Dihydroxybenzoyl-[aryl-carrier protein]. (3,4-Dihydroxybenzoyl)adenylate + Aryl-carrier protein <=> AMP + 3,4-Dihydroxybenzoyl-[aryl-carrier protein] (R12577, EC 6.2.1.62). Catalysed by 3,4-dihydroxybenzoate---[aryl-carrier protein] ligase: OLW01_08295.
4. New starting compound: Spermidine + Citrate <=> N-Citryl-spermidine. Spermidine + Citrate + ATP <=> N-Citryl-spermidine + AMP + Diphosphate (R12596, EC 6.3.2.-). Catalysed by spermidine-citrate ligase: OLW01_08285.
5. N-Citryl-spermidine <=> N8,N'8-Citryl-bis(spermidine). N-Citryl-spermidine + Spermidine + ATP <=> N8,N'8-Citryl-bis(spermidine) + AMP + Diphosphate (R12598, EC 6.3.2.-). Catalysed by 3,4-dihydroxybenzoyl-citryl-spermidine/N-citryl-spermidine--spermidine ligase: OLW01_08290.
6. N8,N'8-Citryl-bis(spermidine) <=> N1-(3,4-Dihydroxybenzoyl)-N8,N'8-citryl-bis(spermidine). N8,N'8-Citryl-bis(spermidine) + 3,4-Dihydroxybenzoyl-[aryl-carrier protein] <=> N1-(3,4-Dihydroxybenzoyl)-N8,N'8-citryl-bis(spermidine) + Aryl-carrier protein (R12600). Catalysed by petrobactin synthase: OLW01_08300.
7. From the product of step 4: N-Citryl-spermidine + 3,4-Dihydroxybenzoyl-[aryl-carrier protein] <=> N1-(3,4-Dihydroxybenzoyl)-N8-citryl spermidine. N-Citryl-spermidine + 3,4-Dihydroxybenzoyl-[aryl-carrier protein] <=> N1-(3,4-Dihydroxybenzoyl)-N8-citryl spermidine + Aryl-carrier protein (R12597). Catalysed by petrobactin synthase: OLW01_08300.
8. N1-(3,4-Dihydroxybenzoyl)-N8-citryl spermidine <=> N1-(3,4-Dihydroxybenzoyl)-N8,N'8-citryl-bis(spermidine). N1-(3,4-Dihydroxybenzoyl)-N8-citryl spermidine + Spermidine + ATP <=> N1-(3,4-Dihydroxybenzoyl)-N8,N'8-citryl-bis(spermidine) + AMP + Diphosphate (R12599, EC 6.3.2.-). Catalysed by 3,4-dihydroxybenzoyl-citryl-spermidine/N-citryl-spermidine--spermidine ligase: OLW01_08290.
9. N1-(3,4-Dihydroxybenzoyl)-N8,N'8-citryl-bis(spermidine) <=> Petrobactin. N1-(3,4-Dihydroxybenzoyl)-N8,N'8-citryl-bis(spermidine) + 3,4-Dihydroxybenzoyl-[aryl-carrier protein] <=> Petrobactin + Aryl-carrier protein (R12601). Catalysed by petrobactin synthase: OLW01_08300.

Pyrimidine deoxyribonucleotide biosynthesis, UDP => dTTP (module M00938, partly present)
1. UDP <=> dUDP. Reaction R02018 (nrdA, nrdB), as in step 7 of module M00053.
2. dUDP <=> dUTP. Reaction R02331 (ndk), as in step 8 of module M00053.
3. dUTP <=> dUMP. Reaction R02100. No gene is listed for this step.
4. dUMP <=> dTMP. dUMP + 5,10-Methylenetetrahydrofolate <=> Dihydrofolate + dTMP (R02101, EC 2.1.1.45). Catalysed by thymidylate synthase: OLW01_12225.
5. dTMP <=> dTDP. ATP + dTMP <=> ADP + dTDP (R02094, EC 2.7.4.9). Catalysed by dTMP kinase: tmk (OLW01_04245).
6. dTDP <=> dTTP. ATP + dTDP <=> ADP + dTTP (R02093, EC 2.7.4.6). Catalysed by nucleoside-diphosphate kinase: ndk.

ADP-LDmanHep biosynthesis, sedoheptulose-7P => ADP-LDmanHep (module M00064, partly present)
1. Sedoheptulose 7-phosphate <=> D-glycero-beta-D-manno-Heptose 7-phosphate (R05645, EC 5.3.1.28). Catalysed by D-sedoheptulose 7-phosphate isomerase: OLW01_10980.
2. D-glycero-beta-D-manno-Heptose 7-phosphate <=> D-glycero-beta-D-manno-Heptose 1,7-bisphosphate. ATP + D-glycero-beta-D-manno-Heptose 7-phosphate <=> ADP + D-glycero-beta-D-manno-Heptose 1,7-bisphosphate (R05646, EC 2.7.1.167). Catalysed by D-beta-D-heptose 7-phosphate kinase / D-beta-D-heptose 1-phosphate adenosyltransferase: hldE (OLW01_10975).
3. D-glycero-beta-D-manno-Heptose 1,7-bisphosphate <=> D-glycero-beta-D-manno-Heptose 1-phosphate. D-glycero-beta-D-manno-Heptose 1,7-bisphosphate + H2O <=> D-glycero-beta-D-manno-Heptose 1-phosphate + Orthophosphate (R05647, EC 3.1.3.82). Catalysed by D-glycero-D-manno-heptose 1,7-bisphosphate phosphatase: gmhB (OLW01_10950).
4. D-glycero-beta-D-manno-Heptose 1-phosphate <=> ADP-D-glycero-beta-D-manno-heptose. ATP + D-glycero-beta-D-manno-Heptose 1-phosphate <=> Diphosphate + ADP-D-glycero-beta-D-manno-heptose (R05644, EC 2.7.7.70). Catalysed by D-beta-D-heptose 7-phosphate kinase / D-beta-D-heptose 1-phosphate adenosyltransferase: hldE.
5. ADP-D-glycero-beta-D-manno-heptose <=> ADP-L-glycero-beta-D-manno-heptose. Reaction R05176. No gene is listed for this step.

Pantothenate biosynthesis, valine/L-aspartate => pantothenate (module M00119, partly present)
1. L-Valine <=> 3-Methyl-2-oxobutanoic acid. Reaction R01214 (OLW01_13015), as in step 5 of module M00019.
2. 3-Methyl-2-oxobutanoic acid <=> 2-Dehydropantoate. 5,10-Methylenetetrahydrofolate + 3-Methyl-2-oxobutanoic acid + H2O <=> Tetrahydrofolate + 2-Dehydropantoate (R01226, EC 2.1.2.11). Catalysed by 3-methyl-2-oxobutanoate hydroxymethyltransferase: panB (OLW01_05905).
3. 2-Dehydropantoate <=> (R)-Pantoate. Reaction R02472. No gene is listed for this step.
4. New starting compound: L-Aspartate <=> beta-Alanine. L-Aspartate <=> beta-Alanine + CO2 (R00489, EC 4.1.1.11). Catalysed by aspartate 1-decarboxylase: panP (OLW01_01850).
5. (R)-Pantoate + beta-Alanine <=> Pantothenate. ATP + (R)-Pantoate + beta-Alanine <=> AMP + Diphosphate + Pantothenate (R02473, EC 6.3.2.1). Catalysed by pantoate--beta-alanine ligase: panC (OLW01_01700).

Galacturonate degradation, bacteria, galacturonate => pyruvate + glyceraldehyde-3P (module M00631, partly present)
1. D-Galacturonate <=> D-Tagaturonate (R01983, EC 5.3.1.12). Catalysed by glucuronate isomerase: uxaC.
2. D-Tagaturonate <=> D-Altronate. Reaction R02555. No gene is listed for this step.
3. D-Altronate <=> 2-Dehydro-3-deoxy-D-gluconate. D-Altronate <=> 2-Dehydro-3-deoxy-D-gluconate + H2O (R01540, EC 4.2.1.7). Catalysed by altronate hydrolase: OLW01_16750.
4. 2-Dehydro-3-deoxy-D-gluconate <=> 2-Dehydro-3-deoxy-6-phospho-D-gluconate. Reaction R01541 (OLW01_16285, OLW01_17320, OLW01_17865), as in step 4 of module M00061.
5. 2-Dehydro-3-deoxy-6-phospho-D-gluconate <=> Pyruvate + D-Glyceraldehyde 3-phosphate. Reaction R05605 (OLW01_07860, eda), as in step 5 of module M00061.

Adenine ribonucleotide degradation, AMP => Urate (module M00958, partly present)
1. AMP <=> IMP. Reaction R00181. No gene is listed for this step.
2. IMP <=> Inosine. IMP + H2O <=> Inosine + Orthophosphate (R01126, EC 3.1.3.5, 3.1.3.-). Catalysed by 5'-nucleotidase: OLW01_12170; 5'/3'-nucleotidase: surE (OLW01_05030); GMP/IMP 5'-nucleotidase: yrfG (OLW01_11780).
3. From the substrate of step 1: AMP <=> Adenosine. AMP + H2O <=> Adenosine + Orthophosphate (R00183, EC 3.1.3.5). Catalysed by 5'-nucleotidase: OLW01_12170; 5'/3'-nucleotidase: surE.
4. Adenosine <=> Inosine. Adenosine + H2O <=> Inosine + Ammonia (R01560, EC 3.5.4.4). Catalysed by purine-nucleoside/S-methyl-5'-thioadenosine phosphorylase / adenosine deaminase: pgeF (OLW01_16490).
5. Inosine <=> Hypoxanthine. Inosine + Orthophosphate <=> Hypoxanthine + alpha-D-Ribose 1-phosphate (R01863, EC 2.4.2.1). Catalysed by purine-nucleoside/S-methyl-5'-thioadenosine phosphorylase / adenosine deaminase: pgeF; purine/pyrimidine-nucleoside phosphorylase: OLW01_05615, OLW01_05805.
